Cholesterol degradation in an organism or community that the file does not name
Subsystem of GCF_001425355 (apachecolab/GEM-Generation-Pipeline), a genome-scale metabolic model of an organism or community that the file does not name. It holds 29 reactions and 2 genes.
The model file names no subsystems; reactions are grouped by the subsystem or pathway that their identifiers have in BiGG, VMH, KEGG or MetaCyc, so a group may be only a fragment of its pathway.

1. MNXR19104 (CHOL1)
   Chsterol c + Nicotinamide adenine dinucleotide -> Cholest-4-en-3-one + H+ + Nicotinamide adenine dinucleotide - reduced  (cytosol)
   Genes: WP_055979721.1

2. MNXR19061 (CYP1)
   Cholest-4-en-3-one + Nicotinamide adenine dinucleotide - reduced + O2 -> H+ + H2O + 26-Hydroxycholest-4-en-3-one + Nicotinamide adenine dinucleotide  (cytosol)

3. CYP2
   26-Hydroxycholest-4-en-3-one + Nicotinamide adenine dinucleotide -> H+ + Nicotinamide adenine dinucleotide - reduced + 26-Oxocholest-4-en-3-one  (cytosol)

4. CYP3
   H+ + Nicotinamide adenine dinucleotide - reduced + O2 + 26-Oxocholest-4-en-3-one -> 26-Carboxycholest-4-en-3-one + H2O + Nicotinamide adenine dinucleotide  (cytosol)

5. MNXR86378 (FADD17)
   ATP + 26-Carboxycholest-4-en-3-one + Coenzyme A + 3 H+ -> ADP + CoA-cholest-4-en-3-one C8 side chain + Phosphate  (cytosol)

6. MNXR87732 (FADE281)
   CoA-cholest-4-en-3-one C8 side chain + Flavin adenine dinucleotide oxidized -> CoA-24-ene-cholest-4-en-3-one C8 side chain + Flavin adenine dinucleotide reduced  (cytosol)

7. ECHA191
   CoA-24-ene-cholest-4-en-3-one C8 side chain + H2O <-> CoA-24-hydroxy-cholest-4-en-3-one C8 side chain  (cytosol)

8. FADB2
   CoA-24-hydroxy-cholest-4-en-3-one C8 side chain + Nicotinamide adenine dinucleotide -> H+ + Nicotinamide adenine dinucleotide - reduced + CoA-24-one-cholest-4-en-3-one C8 side chain  (cytosol)

9. MNXR76950 (FADE51)
   Coenzyme A + CoA-24-one-cholest-4-en-3-one C8 side chain -> CoA-cholest-4-en-3-one C5 side chain + Propanoyl-CoA  (cytosol)

10. MNXR87732 (CHOLCOA)
   CoA-cholest-4-en-3-one C5 side chain + Flavin adenine dinucleotide oxidized -> CoA-22-ene-cholest-4-en-3-one C5 side chain + Flavin adenine dinucleotide reduced  (cytosol)

11. ECHA192
   CoA-22-ene-cholest-4-en-3-one C5 side chain + H2O <-> CoA-22-hydroxy-cholest-4-en-3-one C5 side chain  (cytosol)

12. FADB3
   CoA-22-hydroxy-cholest-4-en-3-one C5 side chain + Nicotinamide adenine dinucleotide -> H+ + Nicotinamide adenine dinucleotide - reduced + CoA-22-one-cholest-4-en-3-one C5 side chain  (cytosol)

13. MNXR22325 (FADE52)
   Coenzyme A + CoA-22-one-cholest-4-en-3-one C5 side chain -> Acetyl-CoA + CoA-cholest-4-en-3-one C3 side chain  (cytosol)

14. MNXR87738 (FADE282)
   CoA-cholest-4-en-3-one C3 side chain + Flavin adenine dinucleotide oxidized + H+ -> CoA-20-ene-cholest-4-en-3-one C5 side chain + Flavin adenine dinucleotide reduced  (cytosol)

15. ECHA193
   CoA-20-ene-cholest-4-en-3-one C5 side chain + H2O <-> CoA-20-hydroxy-cholest-4-en-3-one C5 side chain  (cytosol)

16. MNXR76960 (PRCOA1)
   CoA-20-hydroxy-cholest-4-en-3-one C5 side chain -> Androst-4-ene-3,17-dione + 4 H+ + Propanoyl-CoA  (cytosol)

17. MNXR85993 (KSTD)
   Androst-4-ene-3,17-dione + Nicotinamide adenine dinucleotide -> Androsta-1,4-diene-3,17-dione + H+ + Nicotinamide adenine dinucleotide - reduced  (cytosol)

18. R09860 (KSH)
   Androsta-1,4-diene-3,17-dione + H+ + Nicotinamide adenine dinucleotide - reduced + O2 -> 9alpha-Hydroxyandrosta-1,4-diene-3,17-dione + H2O + Nicotinamide adenine dinucleotide  (cytosol)

19. MNXR19078 (3HSA)
   9alpha-Hydroxyandrosta-1,4-diene-3,17-dione -> Secophenol  (cytosol)

20. MNXR75761 (HSA)
   Secophenol + Reduced FMN + O2 -> 3,4-Dihydroxy-9,10-secoandrosta-1,3,5(10)-triene-9,17-dione + FMN C17H19N4O9P + H2O  (cytosol)

21. R04597 (HSAC)
   3,4-Dihydroxy-9,10-secoandrosta-1,3,5(10)-triene-9,17-dione + O2 -> 9,10-disecoandrosta-1(10),2-dien-4-oate  (cytosol)

22. MNXR76953 (HDAD)
   9,10-disecoandrosta-1(10),2-dien-4-oate + H2O -> (2Z,4Z)-2-Hydroxyhexa-2,4-dienoic acid + 3-[(3aS,4S,7aS)-7a-Methyl-1,5-dioxo-octahydro-1H-inden-4-yl]propanoic acid  (cytosol)
   Genes: WP_055986045.1

23. R09960 (HSAE)
   H2O + (2Z,4Z)-2-Hydroxyhexa-2,4-dienoic acid -> 4-Hydroxy-2-oxohexanoic acid + H+  (cytosol)

24. HIPA
   H+ + 3-[(3aS,4S,7aS)-7a-Methyl-1,5-dioxo-octahydro-1H-inden-4-yl]propanoic acid + Nicotinamide adenine dinucleotide - reduced -> 3-[(3aS,4S,7aS)-7a-Methyl-1-hydroxy-5-oxo-octahydro-1H-inden-4-yl]propanoic acid + Nicotinamide adenine dinucleotide  (cytosol)

25. IPDAB
   3-[(3aS,4S,7aS)-7a-Methyl-1-hydroxy-5-oxo-octahydro-1H-inden-4-yl]propanoic acid + ATP + Coenzyme A + 3 H+ -> 5-hydroxy-3-[(3aS,4S,5R,7aS)-7a-methyl-1,5-dioxo-octahydro-1H-inden-4-yl]propanoyl-CoA + AMP + Diphosphate  (cytosol)

26. MNXR87739 (FADE30)
   5-hydroxy-3-[(3aS,4S,5R,7aS)-7a-methyl-1,5-dioxo-octahydro-1H-inden-4-yl]propanoyl-CoA + Flavin adenine dinucleotide oxidized -> Flavin adenine dinucleotide reduced + (2E)-3-[(3aS,4S,5R,7aS)-5-hydroxy-7a-methyl-1-oxo-octahydro-1H-inden-4-yl]prop-2-enoyl-CoA  (cytosol)

27. MNXR84970 (ECHA20)
   H2O + (2E)-3-[(3aS,4S,5R,7aS)-5-hydroxy-7a-methyl-1-oxo-octahydro-1H-inden-4-yl]prop-2-enoyl-CoA -> 3-[(3aS,4S,5R,7aS)-5-hydroxy-7a-methyl-1-oxo-octahydro-1H-inden-4-yl]-3-hydroxypropanoyl-CoA  (cytosol)

28. MNXR22345 (CHCD)
   3-[(3aS,4S,5R,7aS)-5-hydroxy-7a-methyl-1-oxo-octahydro-1H-inden-4-yl]-3-hydroxypropanoyl-CoA + Nicotinamide adenine dinucleotide -> H+ + 3-[(3aS,4S,5R,7aS)-5-hydroxy-7a-methyl-1-oxo-octahydro-1H-inden-4-yl]-3-oxopropanoyl-CoA + Nicotinamide adenine dinucleotide - reduced  (cytosol)

29. HIAA
   H2O + 3-[(3aS,4S,5R,7aS)-5-hydroxy-7a-methyl-1-oxo-octahydro-1H-inden-4-yl]-3-oxopropanoyl-CoA -> Acetyl-CoA + 3-[(3aS,4S,5R,7aS)-5-hydroxy-7a-methyl-1-oxo-octahydro-1H-indene-4-carboxylate  (cytosol)

Genes: WP_055979721.1, WP_055986045.1